Reactions with no subsystem in an organism or community that the file does not name
Subsystem of 1496.17314.PATRIC.KEGGprot.bhi (csbl/cdifficile_diet_interactions), a genome-scale metabolic model of an organism or community that the file does not name. It holds 105 reactions and 185 genes.
The model names genes by KEGG entries, such as csq:CSCA_5254. These are probably homologs, not this organism's own genes.

1. N-Acetylmuramoyl-Ala amidohydrolase (rxn02875_c), EC 3.5.1.28
   N-Acetylmuramoyl-Ala + H2O ⇌ N-Acetyl-D-muramoate + L-Alanine  (cytosol)
   Genes: csq:CSCA_5254 or cbol:CGC65_22710 or cdf:CD630_01060 or dtn:DTL3_1149 or cdrk:B9W14_18950 or pek:FFJ24_018405 or cdf:CD630_18980 or cdc:CD196_2625 or roc:HF520_02550 or pdc:CDIF630_03047 or ctyk:CTK_C04630 or micg:GJV80_20440 or ctyk:CTK_C04620 or bacq:DOE78_23035 or meku:HUW50_01510 or cdc:CD196_0734 or cpo:COPRO5265_1143 or aqt:FN924_06715 or cno:NT01CX_2157 or cdc:CD196_1488 or carg:RSJ17_10895 or cdf:CD630_35630 or phx:KGNDJEFE_00736 or pdc:CDIF630_02416 or eat:EAT1b_2208 or ddr:Deide_2p01850 or cdf:CD630_09720 or cth:Cthe_0605 or bacy:QF06_16205 or pdc:CDIF630_03024 or aur:HMPREF9243_1865 or cbk:CLL_A3205

2. Protein biosynthesis (protein_rxn)
   0.5 L-Alanine + 0.25 L-Arginine + 0.5 L-Asparagine + 0.5 L-Aspartate + 0.05 L-Cysteine + 0.25 L-Glutamine + 0.5 L-Glutamate + 0.5 Glycine + 0.05 L-Histidine + 0.5 L-Isoleucine + 0.5 L-Leucine + 0.5 L-Lysine + 0.25 L-Methionine + 0.5 L-Phenylalanine + 0.25 L-Proline + 0.5 L-Serine + 0.5 L-Threonine + 0.05 L-Tryptophan + 0.25 L-Tyrosine + 0.5 L-Valine + H2O + 20 ATP → Protein biosynthesis + 20 ADP + 20 Phosphate  (cytosol)

3. Biomass Reaction (biomass_GmPos)
   0.4 Protein biosynthesis + 0.15 RNA transcription + 0.05 DNA replication + 0.05 Lipid + 0.2 Cell Wall polymer + 0.2 Cofactor Pool + 20 H2O + 20 ATP → Biomass + 20 ADP + 20 Phosphate  (cytosol)

4. Cyanoglycoside glucohydrolase (rxn32425_c), EC 3.2.1.21
   Cyanoglycoside + H2O ⇌ Cyanohydrin + D-Glucose  (cytosol)
   Genes: now:GBF35_11770 or noa:BKM31_32915

5. B-Galactosidase (rxn29965_c), EC 3.2.1.108, 3.2.1.23
   Galactose + D-Glucose → LACT + H2O  (cytosol)
   Genes: mbas:ALGA_0699

6. 6-Phospho-Beta-D-Glucosyl-(1->4)-D-Glucose 6-Phosphoglucohydrolase (rxn15078_c), EC 3.2.1.86
   cellobiose 6-phoshate + H2O ⇌ beta-D-Glucose 6-phosphate + beta-D-Glucose  (cytosol)
   Genes: cdf:CD630_30950 or cdf:CD630_31360 or cdf:CD630_31150 or cdf:CD630_31240 or cdf:CD630_08180 or cdc:CD196_0374 or pdc:CDIF630_03362 or cdc:CD196_2731 or cdc:CD196_2927

7. Pled (rxn26310_c), EC 2.7.7.65
   2 GTP ⇌ cdiGMP + 2 PPi + 2 H+  (cytosol)
   Genes: nap:C3L23_05350 or sul:SYO3AOP1_1477 or mpy:Mpsy_3013 or gph:GEMMAAP_03145 or pdc:CDIF630_00650 or mfz:AOB57_012800 or ome:OLMES_3581 or mmaz:MmTuc01_3093 or hebr:AEBR_0662 or ahs:AHALO_0538 or kst:KSMBR1_1896 or mpli:E1742_00420 or gpa:GPA_18190 or gtl:EP073_00665 or ptn:PTRA_a3180 or brn:D1F64_13535 or pht:BLM14_10260 or pseg:D3H65_14115 or mbu:Mbur_1899 or jal:BZG29_19220 or cdrk:B9W14_01885 or mev:Metev_1159 or mzi:HWN40_06070 or csq:CSCA_1944 or mbu:Mbur_2108 or ddf:DEFDS_0740 or mls:MSLAZ_1145 or gba:J421_2715 or aell:AELL_1564 or afl:Aflv_1936 or mpz:Marpi_0688 or cthd:CDO33_06605 or aar:Acear_0873 or cthd:CDO33_10005 or wen:wHa_01880 or clj:CLJU_c28290 or nap:C3L23_00405 or mgm:Mmc1_2943 or tjr:TherJR_1765 or emt:CPZ25_011810 or orm:HTY61_05640 or amyt:AMYT_2173 or acp:A2cp1_2397 or taf:THA_710 or cpaf:C6V80_04745

8. Phosphodiesterase (Misleading) (rxn26073_c), EC 3.1.4.52
   H2O + cdiGMP ⇌ 5'-Phosphoguanylyl(3'->5')guanosine + H+  (cytosol)
   Genes: enr:H650_10540 or kna:B0W47_00965 or enf:AKI40_0896 or ksc:CD178_02739 or cko:CKO_00437 or vcx:VAA049_1151 or pzu:PHZ_c0552

9. ATP:adenylylsulfate 3'-phosphotransferase (rxn03372_c), EC 2.7.1.25
   Adenylylselenate + ATP ⇌ 3'-Phosphoadenylylselenate + ADP + H+  (cytosol)
   Genes: rpd:RPD_1153 or siw:GH266_22410 or azz:DEW08_13305 or dvn:HQ394_03370 or cace:CACET_c13400 or age:AA314_06455

10. dTDPglucose 4-epimerase (rxn32605_c), EC 5.1.3.2
   dTDPglucose ⇌ dTDP-galactose  (cytosol)
   Genes: cdc:CD196_2555

11. O3-Acetyl-L-serine acetate-lyase (adding hydrogen sulfide) (rxn33241_c), EC 2.5.1.47, 2.5.1.49
   H2S2O3 + trdrd + O-Acetyl-L-serine ⇌ Sulfite + trdox + Acetate + H+ + L-Cysteine  (cytosol)
   Genes: cdf:CD630_15940 or pfla:Pflav_073950 or cdf:CD630_16650 or cdf:CD630_18250

12. Citrate Oxaloacetate-Lyase (Forming Acetate From The Pro-S Carboxymethyl Group Of Citrate) (rxn00265_c), EC 4.1.3.6
   Citrate ⇌ Acetate + Oxaloacetate  (cytosol)
   Genes: rhb:NY08_5174

13. Hydrogen Sulfide Nadp Oxidoreductase (rxn31408_c)
   3 H2O + NADP + H2S ⇌ NADPH + 5 H+ + Sulfite  (cytosol)
   Genes: cdf:CD630_22320 or cdf:CD630_22310 or cdf:CD630_22330 or tsh:Tsac_1655

14. 2-Propyn-1-al:NAD+ oxidoreductase (rxn32956_c), EC 1.2.1.3
   2-Propyn-1-al + H2O + NAD ⇌ Propynoate + NADH + 2 H+  (cytosol)
   Genes: cdc:CD196_2070

15. 3'(2'),5'-BISPHOSPHATE-NUCLEOTIDASE-RXN (rxn32810_c), EC 3.1.3.7
   Adenosine 3-5-bisphosphate + H2O → Phosphate + AMP  (cytosol)
   Genes: cdc:CD196_1175 or dal:Dalk_2742 or kst:KSMBR1_2007 or oho:Oweho_1258 or txy:Thexy_1257

16. 2-oxoglutarate synthase (rxn31312_c), EC 1.2.7.3
   Succinyl-CoA + CO2 + H+ + Reducedferredoxin ⇌ CoA + 2-Oxoglutarate + Oxidizedferredoxin  (cytosol)
   Genes: cdf:CD630_01170 or pdc:CDIF630_02431 or cdf:CD630_21980 or pdc:CDIF630_02671 or pdc:CDIF630_02669 or pdc:CDIF630_02670 or pdc:CDIF630_02672 or cdf:CD630_01180 or cdf:CD630_01160 or cdf:CD630_01150 or cdf:CD630_21970 or pfu:PF1771 or cdf:CD630_21991

17. Atp:L-Selenomethione S-Adenosyltransferase (rxn03264_c), EC 2.5.1.6
   H2O + ATP + Selenomethionine ⇌ Se-Adenosylselenomethionine + Phosphate + PPi + H+  (cytosol)
   Genes: cdf:CD630_01300

18. Diphthine:ammonia ligase (ADP-forming) (rxn06425_c), EC 6.3.1.14, 6.3.2.22
   Diphthine + ATP + NH3 ⇌ Diphthamide + ADP + Phosphate + H+  (cytosol)
   Genes: pdc:CDIF630_01578

19. tRNA-guanine:queuine tRNA-ribosyltransferase (rxn06485_c), EC 2.4.2.29
   Base Q + tRNA guanine ⇌ tRNA queuine + Guanine  (cytosol)
   Genes: cdf:CD630_28020 or psf:PSE_3210

20. Nicotinate Nucleotide Pyrophosphate Phosphoribosyltransferase Carboxylating (rxn31437_c)
   3 Quinolinate + H+ + 5 PRPP → 6 PPi + 13 CO + 3 Nicotinate ribonucleotide  (cytosol)
   Genes: pdc:CDIF630_02610

21. acetyl-CoA:corrinoid protein O-acetyltransferase (rxn12080_c), EC 2.3.1.169
   Acetyl-CoA + 2 H+ + Corrinoid ⇌ CoA + CO + Methylcorrinoid  (cytosol)
   Genes: cdf:CD630_07280

22. Udp Glucose Nad 6 Oxidoreductase (rxn31394_c)
   H2O + NAD + UDP-glucose → UDPglucuronate + NADH + 4 H+  (cytosol)
   Genes: cdf:CD630_27710

23. ATP:N-acetyl-D-glucosamine 1-phosphotransferase (rxn15882_c), EC 2.7.1.162
   N-Acetyl-beta-D-glucosamine + ATP ⇌ 2-acetamido-2-deoxy-1-O-phosphonato-alpha-D-glucopyranose + ADP + H+  (cytosol)
   Genes: mro:MROS_1678 or rtr:RTCIAT899_CH00165

24. (S)-2-Aceto-2-hydroxybutanoate pyruvate-lyase (carboxylating) (rxn31792_c), EC 2.2.1.6
   2-Hydroxyethyl-ThPP + 2-Oxobutyrate ⇌ TPP + 2-Aceto-2-hydroxybutanoate  (cytosol)
   Genes: cdf:CD630_15660

25. 2-Acetolactate pyruvate-lyase (carboxylating) (rxn33391_c), EC 2.2.1.6
   Pyruvate + 2-Hydroxyethyl-ThPP ⇌ TPP + ALCTT  (cytosol)
   Genes: cdf:CD630_15660

26. NADH:(quinone-acceptor) oxidoreductase (rxn06429_c), EC 1.6.5.2
   Vitamin K + NADH + H+ ⇌ Reduced Vitamin K + NAD  (cytosol)
   Genes: dto:TOL2_C35980 or dat:HRM2_16600 or rpj:N234_36945 or cdf:CD630_08100 or cdc:CD196_1330 or bbp:BBPR_1114 or mhi:Mhar_2273 or dwd:DSCW_49790

27. UDP-glucose:ditrans,octacis-undecaprenyl-phosphate glucose phosphotransferase (rxn16485_c), EC 2.7.8.31
   (2Z,6Z,10Z,14Z,18Z,22Z,26Z,30Z,34E,38E)-3,7,11,15,19,23,27,31,35,39,43-undecamethyltetratetraconta-2,6,10,14,18,22,26,30,34,38,42-undecaen-1-yl phosphate + UDP-glucose ⇌ alpha-D-Glucopyranosyl-diphospho-ditrans,octacis-undecaprenol + UMP  (cytosol)
   Genes: pbor:BSF38_00473

28. [enzyme]-S-sulfanylcysteine:tRNA-uridine sulfurtransferase(ATP-hydrolysing) (rxn14132_c), EC 2.8.1.4
   tRNA uridine + C15812 + ATP ⇌ tRNA containing s2U + C15811 + PPi + AMP  (cytosol)
   Genes: pdc:CDIF630_01434 or rxy:Rxyl_1354

29. Se-Adenosylselenohomocysteine hydrolase (rxn03378_c), EC 3.3.1.1
   Se-Adenosylselenohomocysteine + H2O ⇌ Selenohomocysteine + Adenosine  (cytosol)
   Genes: prg:RB151_009590

30. Glycodeoxycholate amidohydrolase (rxn03094_c), EC 3.5.1.24
   Glycodeoxycholate + H2O ⇌ Deoxycholate + Glycine  (cytosol)
   Genes: micb:MicB006_2476

31. Taurodeoxycholate amidohydrolase (rxn03095_c), EC 3.5.1.24
   Taurodeoxycholate + H2O ⇌ Taurine + Deoxycholate  (cytosol)
   Genes: micb:MicB006_2476

32. Monocarboxylic acid amide amidohydrolase (rxn06522_c), EC 3.5.1.4
   Monocarboxylic acid amide + H2O ⇌ NH3 + Carboxylic acid  (cytosol)
   Genes: vei:Veis_0353 or lagg:B0E33_10030 or fbt:D770_25305

33. Histidinol dehydrogenase (rxn28381_c), EC 1.1.1.23
   H2O + 2 NAD + L-Histidinol ⇌ 2 NADH + 3 H+ + L-Histidine  (cytosol)
   Genes: cdf:CD630_15820

34. UDP-N-acetyl-D-glucosamine:protein-O-beta-N-acetyl-D-glucosaminyl transferase (rxn16520_c), EC 2.4.1.255
   [Protein]-L-serine + UDP-N-acetylglucosamine ⇌ [Protein]-3-O-(N-acetyl-D-glucosaminyl)-L-serine + UDP  (cytosol)
   Genes: aba:Acid345_4728

35. CTP:tRNA cytidylyltransferase (rxn16221_c), EC 2.7.7.72
   tRNA with a 3' cytidine + CTP ⇌ tRNA with a 3' CC + PPi + H+  (cytosol)
   Genes: taci:TDSAC_1224 or carg:RSJ17_11065 or cdc:CD196_2312

36. ATP:tRNA adenylyltransferase (rxn16223_c), EC 2.7.7.72
   tRNA with a 3' CC + ATP ⇌ tRNA with a 3' CCA end + PPi + H+  (cytosol)
   Genes: taci:TDSAC_1224 or carg:RSJ17_11065 or cdc:CD196_2312

37. Purine-Nucleoside:Phosphate Ribosyltransferase (rxn01684_c), EC 2.4.2.1
   Purine + Ribose 1-phosphate → Nebularine + Phosphate  (cytosol)
   Genes: cdc:CD196_1084 or ols:Olsu_1422

38. Dihydrolipoamide Dehydrogenase (rxn38078_c), EC 1.8.1.4
   NAD + Dihydrolipoamide ⇌ NADH + H+ + Lipoamide  (cytosol)
   Genes: cdc:CD196_0040 or cdf:CD630_07230

39. PYRUVATEDECARB-RXN (rxn38276_c), EC 1.2.4.1
   Lipoamide + Pyruvate + H+ → S-Acetyldihydrolipoamide + CO2  (cytosol)
   Genes: scp:HMPREF0833_10513 or lgo:JCM16774_1759

40. 3-Methyl-2-Oxobutanoate:Lipoamide Oxidoreductase(Decarboxylating And Acceptor-2-Methylpropanoylating) (rxn30541_c), EC 1.2.4.4
   H+ + 3-Methyl-2-oxobutanoate + Lipoamide → S-(2-Methylpropionyl)-dihydrolipoamide + CO2  (cytosol)
   Genes: vbs:EGM51_15505

41. 2-oxoisovalerate dehydrogenase, putative / 3-methyl-2-oxobutanoate dehydrogenase, putative / branched-chain alpha-keto acid dehydrogenase E1 alpha subunit, putative (rxn31250_c), EC 1.2.4.4
   2-Oxo-3-methylvalerate + H+ + Lipoamide ⇌ S-(2-Methylbutanoyl)-dihydrolipoamide + CO2  (cytosol)
   Genes: vbs:EGM51_15505

42. Sterol Nadph Oxygen Oxidoreductase 14 Methyl Cleaving (rxn31478_c)
   2 Obtusifoliol + 2 NADPH + 3 O2 → 2 delta8,14 -Sterol + 2 H2O + 2 NADP + 2 Formate + 4 H+  (cytosol)
   Genes: mmob:F6R98_20975

43. Lanosterol Nadph Oxygen Oxidoreductase 14 Methyl Cleaving (rxn31477_c)
   2 Lanosterol + 2 NADPH + 3 O2 → 2 4,4-Dimethyl-5alpha-cholesta-8,14,24-trien-3beta-ol + 2 H2O + 2 NADP + 2 Formate + 4 H+  (cytosol)
   Genes: mmob:F6R98_20975

44. rxn03282 (rxn03282_c), EC 1.1.1.1
   5beta-Cholestane-3alpha,7alpha,26-triol + NAD ⇌ NADH + H+ + 3alpha,7alpha-Dihydroxy-5beta-cholestan-26-al  (cytosol)
   Genes: toc:Toce_0214

45. 3alpha,7alpha-Dihydroxy-5beta-cholestan-26-al:NAD+ oxidoreductase (rxn33557_c), EC 1.2.1.3
   3alpha,7alpha-Dihydroxy-5beta-cholestan-26-al + H2O + NAD ⇌ 3alpha,7alpha-Dihydroxy-5beta-cholestanate + NADH + 2 H+  (cytosol)
   Genes: cdc:CD196_2070

46. Aconitate Hydratase, Glyoxysome (rxn35518_c), EC 4.2.1.3
   Citrate ⇌ Isocitrate  (cytosol)
   Genes: cdf:CD630_08330

47. 2-dehydro-L-idonate:NADP+ 5-oxidoreductase (rxn15833_c), EC 1.1.1.274
   2-Dehydro-D-galactonate + NADP ⇌ 2,5-diketo-D-gluconate + NADPH + H+  (cytosol)
   Genes: lln:LLNZ_06455

48. Cytochrome C Oxidase (rxn33884_c), EC 1.7.2.1, 1.9.3.1
   4 Cytochrome c2+ + O2 + 4 H+ ⇌ 4 Cytochrome c3+ + 2 H2O  (cytosol)
   Genes: hhy:Halhy_4875

49. (5-L-Glutamyl)-Peptide:Se-Methylselenocysteine 5-Glutamyltransferase (rxn06817_c), EC 2.3.2.2
   Se-Methylselenocysteine + (5-L-Glutamyl)-peptide ⇌ 5-L-Glutamyl-Se-methylselenocysteine + Peptide  (cytosol)
   Genes: hpaz:K756_11830 or cdf:CD630_15340

50. gamma-glutamyltranspeptidase family protein (rxn31675_c), EC 2.3.2.2
   Leukotriene C4 + H2O ⇌ LTD4 + 2-Aminoglutaric acid  (cytosol)
   Genes: hpaz:K756_11830 or cdf:CD630_15340

51. Gamma Glutamyl Beta Aminopropiononitrile Amidohydrolase (rxn31443_c)
   2-Aminoglutaric acid + H+ + L-3-Cyanoalanine → gamma-Glutamyl-3-aminopropiononitrile + H2O + CO2  (cytosol)
   Genes: hpaz:K756_11830 or cdf:CD630_15340

52. Methanol Hydrogen Peroxide Oxidoreductase (rxn31397_c), EC 1.11.1.21, 1.11.1.6, 1.11.1.7
   Methanol + H2O2 → 2 H2O + Formaldehyde  (cytosol)
   Genes: rsa:RSal33209_0845

53. 4-(phosphonooxy)threonine:NAD oxidoreductase (rxn11663_c), EC 1.1.1.262
   NAD + 4-(Phosphonooxy)-threonine → NADH + CO2 + 3-Amino-2-oxopropyl phosphate  (cytosol)
   Genes: rhj:HZY79_12550

54. Fructokinase (rxn33497_c), EC 2.7.1.1, 2.7.1.4
   ATP + D-Fructose ⇌ ADP + H+ + D-fructose-6-phosphate  (cytosol)
   Genes: cdc:CD196_1726

55. precorrin-6Y C5,15-methyltransferase (decarboxylating) (rxn04051_c), EC 2.1.1.132
   2 S-Adenosyl-L-methionine + Cobalt-precorrin 6B ⇌ Cobalt-precorrin 8 + CO2 + 2 S-Adenosyl-homocysteine + H+  (cytosol)
   Genes: cdc:CD196_3203 or mfs:MFS40622_0928 or cdf:CD630_34280

56. diacylglycerol kinase (n-C16:0) (rxn34879_c), EC 2.7.1.107
   1,2-Diacyl-sn-glycerol dihexadecanoyl + ATP ⇌ 1,2-dihexadecanoyl-sn-glycerol 3-phosphate + ADP  (cytosol)

57. Phospholipase A1 (phosphatidate, n-C16:0) (periplasm) (rxn09126_c), EC 3.1.1.32
   H2O + 1,2-dihexadecanoyl-sn-glycerol 3-phosphate ⇌ 2-hexadecanoyl-sn-glycerol 3-phosphate + H+ + Palmitate  (cytosol)

58. Lysophospholipase L2 (2-acylglycerophosphotidate, n-C16:0) (rxn08820_c), EC 3.1.1.5
   H2O + 2-hexadecanoyl-sn-glycerol 3-phosphate ⇌ 2 H+ + Glycerol-3-phosphate + Palmitate  (cytosol)

59. Lysophospholipase L2 (2-acylglycerophosphotidate, n-C14:0) (rxn08818_c), EC 3.1.1.5
   2-tetradecanoyl-sn-glycerol 3-phosphate + H2O ⇌ Myristic acid + 2 H+ + Glycerol-3-phosphate  (cytosol)

60. Lysophospholipase L2 (2-acylglycerophosphotidate, n-C18:0) (rxn08822_c), EC 3.1.1.5
   2-octadecanoyl-sn-glycerol 3-phosphate + H2O ⇌ 2 H+ + Glycerol-3-phosphate + ocdca  (cytosol)

61. Phosphatidylglycerol synthase (n-C14:0) (rxn09109_c), EC 2.7.8.5
   CDP-1,2-ditetradecanoylglycerol + Glycerol-3-phosphate ⇌ Phosphatidylglycerophosphate ditetradecanoyl + CMP  (cytosol)

62. Lipid composition (lipid_rxn)
   0.005 Phosphatidylglycerophosphate dihexadecanoyl + 0.005 Phosphatidylglycerophosphate ditetradecanoyl + 0.005 Phosphatidylglycerol dioctadecanoyl + 0.005 Diglucosyl-1,2 dipalmitoylglycerol + 0.005 Diglucosyl-1,2 dimyristoylglycerol + 0.005 Monoglucosyl-1,2 dipalmitoylglycerol + 0.005 Monoglucosyl-1,2 dimyristoylglycerol → Lipid  (cytosol)

63. Phosphatidylglycerol synthase (n-C16:0) (rxn09111_c), EC 2.7.8.5
   CDP-1,2-dihexadecanoylglycerol + Glycerol-3-phosphate ⇌ CMP + Phosphatidylglycerophosphate dihexadecanoyl  (cytosol)

64. Phospholipase A1 (phosphatidate, n-C18:0) (periplasm) (rxn09128_c), EC 3.1.1.32
   H2O + 1,2-dioctadecanoyl-sn-glycerol 3-phosphate ⇌ H+ + ocdca + 2-octadecanoyl-sn-glycerol 3-phosphate  (cytosol)

65. Phospholipase A1 (phosphatidate, n-C14:0) (periplasm) (rxn09124_c), EC 3.1.1.32
   H2O + 1,2-ditetradecanoyl-sn-glycerol 3-phosphate ⇌ H+ + Myristic acid + 2-tetradecanoyl-sn-glycerol 3-phosphate  (cytosol)

66. CDP-Diacylglycerol pyrophostatase (n-C16:0) (rxn08202_c), EC 3.6.1.26
   CDP-1,2-dihexadecanoylglycerol + H2O ⇌ CMP + H+ + 1,2-dihexadecanoyl-sn-glycerol 3-phosphate  (cytosol)

67. Teichoic acid biosynthesis (teichoicacid_rxn)
   N-Acetyl-beta-D-mannosaminyl-1,4-N-acetyl-D- glucosaminyldiphosphoundecaprenol + CDPglycerol → Teichoic acid + CMP  (cytosol)

68. Gram positive cell wall biosynthesis (GmPos_cellwall)
   1.5 generic peptidoglycan (mass) + 0.05 Teichoic acid → Cell Wall polymer  (cytosol)

69. nitrite oxidase (rxn14184_c)
   O2 + 2 Nitrite → 2 Nitrate + 2 H+  (cytosol)

70. 4-Aminobenzoate Hydroxylase (rxn18920_c), EC 1.14.13.27
   NADH-P-OR-NOP + O2 + 2 H+ + ABEE ⇌ p-Aminophenol + NAD(P)+ + H2O + CO2  (cytosol)

71. myristoyl-UDP-glucosyltransferase (monoglucosyl) (rxn10281_c)
   1,2-Diacyl-sn-glycerol ditetradecanoyl + UDP-glucose ⇌ Monoglucosyl-1,2 dimyristoylglycerol + UDP  (cytosol)

72. myristoyl-UDP-glucosyltransferase (diglucosyl) (rxn10272_c)
   UDP-glucose + Monoglucosyl-1,2 dimyristoylglycerol ⇌ Diglucosyl-1,2 dimyristoylglycerol + UDP  (cytosol)

73. Deoxycytidine kinase (rxn38867_c), EC 2.7.1.74
   dGTP + Deoxycytidine ⇌ ADP + H+ + dCMP  (cytosol)

74. Protoporphyrinogen oxidase (rxn28460_c), EC 1.3.3.4
   3 O2 + 6 H+ + ProtoporphyrinogenIX ⇌ 6 H2O + Protoporphyrin  (cytosol)

75. protoporphyrinogen oxidase (anaerobic) (rxn09180_c), EC 1.3.3.4
   3 Fumarate + ProtoporphyrinogenIX ⇌ 3 Succinate + Protoporphyrin  (cytosol)

76. 4-amino-2-methyl-5-phosphomethylpyrimidine synthetase (rxn10095_c)
   H2O + AIR → 2 Formate + 4 H+ + 4-Amino-5-phosphomethyl-2-methylpyrimidine  (cytosol)

77. DNA replication (dna_rxn)
   dATP + 0.5 dCTP + TTP + 0.5 dGTP + 4 ATP + H2O → DNA replication + 4 ADP + 4 Phosphate + PPi  (cytosol)

78. Peptidoglycan synthesis (peptidoglycan_rxn)
   Undecaprenyl-diphospho-N-acetylmuramoyl-(N-acetylglucosamine)-L-alanyl-gamma-D-glutamyl-L-lysyl-D-alanyl-D-alanine + Undecaprenyl-diphospho-N-acetylmuramoyl--N-acetylglucosamine-L-ala-D-glu-meso-2-6-diaminopimeloyl-D-ala-D-ala + 4 ATP + H2O → generic peptidoglycan (mass) + Bactoprenyl diphosphate + 0.5 D-Alanine + 4 ADP + 4 Phosphate  (cytosol)

79. alcohol dehydrogenase [NAD(P)+] (rxn36077_c), EC 1.1.1.71
   NAD + H+ + Fenchyl alcohol ⇌ NADH + (S)-(-)-Citronellal  (cytosol)

80. Aldehyde Dehydrogenase [Nad(P)+] (rxn36504_c), EC 1.2.1.5
   (S)-(-)-Citronellal + H2O + NAD ⇌ Decanoate + NADH  (cytosol)

81. diacylglycerol kinase (n-C14:0) (rxn08295_c), EC 2.7.1.107
   ATP + 1,2-Diacyl-sn-glycerol ditetradecanoyl ⇌ 1,2-ditetradecanoyl-sn-glycerol 3-phosphate + ADP  (cytosol)

82. CDP-Diacylglycerol pyrophostatase (n-C14:0) (rxn08200_c), EC 3.6.1.26
   CDP-1,2-ditetradecanoylglycerol + H2O ⇌ CMP + H+ + 1,2-ditetradecanoyl-sn-glycerol 3-phosphate  (cytosol)

83. RNA transcription (rna_rxn)
   0.5 CTP + 0.5 UTP + 2 ATP + 0.5 GTP + H2O → RNA transcription + 2 ADP + 2 Phosphate + PPi  (cytosol)

84. Deoxycytidine kinase (rxn38868_c), EC 2.7.1.74
   ATP + Deoxycytidine → H+ + dCMP + dGDP  (cytosol)

85. Sodium Pump (rxn18910_c), EC 3.6.3.9, 7.2.2.l
   H2O [extracellular] + ATP [cytosol] + 2 K+ [extracellular] + 3 Na+ [extracellular] ⇌ ADP [cytosol] + Phosphate [cytosol] + H+ [cytosol] + 2 K+ [cytosol] + 3 Na+ [cytosol]

86. palmitoyl-UDP-glucosyltransferase (monoglucosyl) (rxn10280_c)
   UDP-glucose + 1,2-Diacyl-sn-glycerol dihexadecanoyl ⇌ UDP + Monoglucosyl-1,2 dipalmitoylglycerol  (cytosol)

87. palmitoyl-UDP-glucosyltransferase (diglucosyl) (rxn10271_c)
   Monoglucosyl-1,2 dipalmitoylglycerol + UDP-glucose ⇌ Diglucosyl-1,2 dipalmitoylglycerol + UDP  (cytosol)

88. Acetyl-Coa Carboxylase (Biotin-Dependent) (rxn34705_c), EC 6.4.1.2
   Carboxybiotin-carboxyl-carrier protein + Acetyl-CoA ⇌ Holo-[carboxylase] + Malonyl-CoA  (cytosol)
   Genes: cdf:CD630_19370 or cdf:CD630_19360

89. B-Ketoacyl Synthetase (Palmitate, N-C16:0) (rxn05291_c)
   14 NADPH + Acetyl-CoA + 20 H+ + 7 Malonyl-CoA → 6 H2O + 14 NADP + 8 CoA + 7 CO2 + Palmitate  (cytosol)

90. b-ketoacyl synthetase (n-C14:0) (rxn05744_c)
   12 NADPH + Acetyl-CoA + 17 H+ + 6 Malonyl-CoA → 5 H2O + 12 NADP + 7 CoA + 6 CO2 + Myristic acid  (cytosol)

91. fatty acid synthase (n-C10:0) (rxn09443_c)
   octanoate + 2 NADPH + 3 H+ + Malonyl-CoA → H2O + 2 NADP + CoA + CO2 + Decanoate  (cytosol)

92. B-Ketoacyl Synthetase (Octadecanoate) (rxn10029_c)
   16 NADPH + Acetyl-CoA + 23 H+ + 8 Malonyl-CoA → 7 H2O + 16 NADP + 9 CoA + 8 CO2 + ocdca  (cytosol)

93. b-ketoacyl synthetase (n-C18:1) (rxn10030_c)
   15 NADPH + Acetyl-CoA + 22 H+ + 8 Malonyl-CoA ⇌ 7 H2O + 15 NADP + 9 CoA + 8 CO2 + octadecenoate  (cytosol)

94. Fatty acid oxidation (octadecenoate) (rxn10643_c)
   octadecenoate + 8 H2O + ATP + 8 NAD + 9 CoA + 7 FAD ⇌ 8 NADH + PPi + AMP + 9 Acetyl-CoA + 9 H+ + 7 FADH2  (cytosol)

95. Cofactor Pool (cofactor_rxn)
   0.005 Na+ + 0.005 K+ + 0.005 BIOT + 0.005 PAN + 0.005 Pyridoxol + 0.005 Folate + 0.005 Nicotinamide + 0.005 ABEE + 0.005 Riboflavin + 0.005 Thiamin + 0.005 Co2+ + 0.005 Mn2+ + 0.005 Mg + 0.005 Ca2+ + 0.005 Fe2+ + 0.005 Cl- + 0.005 Acetyl-CoA + 0.0005 CoA + 0.0005 FAD + 0.005 NAD + 0.005 NADH + 0.005 NADP + 0.005 NADPH + 0.005 ATP + 0.005 ADP + 0.5 Phosphate + 0.005 PPi + 0.005 GTP + 0.005 GDP → Cofactor Pool  (cytosol)

96. 1,2-Dihydroxy-1,2-dihydrophenylacetyl-CoA Hydratase/Isomerase/Ketothiolase complex (rxn12772_c)
   1,2-Dihydroxy-1,2-dihydrophenylacetyl-CoA + 2 H2O + CoA ⇌ Acetyl-CoA + H+ + (3S)-3-Hydroxyadipyl-CoA + H2  (cytosol)

97. fatty acid synthase (n-C8:0), lumped reaction (rxn09420_c)
   6 NADPH + Acetyl-CoA + 8 H+ + 3 Malonyl-CoA → 2 H2O + 6 NADP + 4 CoA + 3 CO2 + octanoate  (cytosol)

98. RXN-11289 (rxn28184_c)
   Isopentenyldiphosphate + DMAPP + H2 ⇌ neryl diphosphate + PPi + 4 H+  (cytosol)

99. RXN-11280 (rxn28180_c)
   neryl diphosphate + 3 H+ ⇌ neryl cation + PPi  (cytosol)

100. RXN-11281 (rxn28181_c)
   neryl cation ⇌ alpha-terpinyl cation + H2  (cytosol)

101. Phenylacetyl-CoA oxygenase/reductase (rxn12776_c)
   O2 + Phenylacetyl-CoA + H2 ⇌ 1,2-Dihydroxy-1,2-dihydrophenylacetyl-CoA  (cytosol)

102. RXN-11287 (rxn28183_c)
   alpha-terpinyl cation ⇌ H+ + (-)-beta-Phellandrene  (cytosol)

103. biotin carboxylase (rxn34708_c), EC 6.3.4.14
   ATP + H2CO3 + Holo-[carboxylase] ⇌ ADP + Phosphate + H+ + Carboxybiotin-carboxyl-carrier protein  (cytosol)
   Genes: cdf:CD630_19380

104. cardiolipin synthase (periplasmic, n-C18:0) (rxn08231_c)
   2 Phosphatidylglycerol dioctadecanoyl ⇌ cardiolipin tetraoctadecanoyl + Glycerol  (cytosol)

105. cardiolipin hydrolase (periplasm, n-C18:0) (rxn08224_c)
   cardiolipin tetraoctadecanoyl + H2O ⇌ 1,2-dioctadecanoyl-sn-glycerol 3-phosphate + Phosphatidylglycerol dioctadecanoyl  (cytosol)